Pathway: DNA replication - Burkholderia pseudomallei A79A
KEGG pathway bpso03030
Organism: Burkholderia pseudomallei A79A (Prokaryotes > Bacteria > Betaproteobacteria > Burkholderia)
Projected from a reference pathway through KEGG orthologs, so not all of it need apply to this organism.
Class: Genetic Information Processing > Replication and repair

Genes
X996_1598: exonuclease, DNA polymerase III, epsilon subunit family domain protein [K02342; EC 2.7.7.7]
dnaQ (X996_2863): DNA polymerase III, epsilon subunit [K02342; EC 2.7.7.7]
dnaE (X996_3081): DNA polymerase III, alpha subunit [K02337; EC 2.7.7.7]
dnaX (X996_2204): DNA polymerase III, subunit gamma and tau [K02343; EC 2.7.7.7]
holB (X996_2141): DNA polymerase III, delta' subunit [K02341; EC 2.7.7.7]
holA (X996_1219): DNA polymerase III, delta subunit [K02340; EC 2.7.7.7]
X996_3234: DNA polymerase III chi subunit, HolC family protein [K02339; EC 2.7.7.7]
dnaN (X996_601): DNA polymerase III, beta subunit [K02338; EC 2.7.7.7]
dnaB (X996_5932): replicative DNA helicase [K02314; EC 5.6.2.3]
dnaB (X996_2168): replicative DNA helicase [K02314; EC 5.6.2.3]
dnaG (X996_5784): DNA primase [K02316; EC 2.7.7.101]
ssb (X996_126): single-stranded DNA-binding family protein [K03111]
X996_2862: RNase H family protein [K03469; EC 3.1.26.4]
X996_2025: ribonuclease HII family protein [K03470; EC 3.1.26.4]
polA (X996_5769): DNA polymerase I [K02335; EC 2.7.7.7]
ligA (X996_2006): DNA ligase, NAD-dependent [K01972; EC 6.5.1.2]
